1080_or_mb1_mdr_rdr_dp_mb2_lib_bz_fix (JorgeAEP/JorgeEspejel_MasterThesis): Exchange and demand reactions
Organism: an organism or community that the file does not name
262 reactions.

Boundary reactions, extracellular space, both ways: 2',3'-Cyclic AMP; 2',3'-Cyclic CMP; 2',3'-Cyclic GMP; 2',3'-Cyclic UMP; 2,5-diketo-D-gluconate; N 2 methyl 3 5 dinitrophenyl 4 methyl 3 5 dinitroaniline; 3,4-Dihydroxy-trans-cinnamate; N N bis 3 5 dinitrotolyl amine; 3 AMP; 3 CMP; 3-Methylbutanoic acid; 3 UMP; 4-Aminobutanoate; 4-Hydroxybenzoate; Trans 4 Hydroxy L proline; L-alanine-L-glutamate; Alpha L Arabinan; L-Cysteate; 3 Hydroxydodecanoic 5 en acid; L Arabinitol; L Arabinitol; Acetate; Acetoacetate; Acetaldehyde; N-Acetyl-D-glucosamine; N-Acetyl-D-mannosamine; N-Acetylneuraminate; Cis-Aconitate; O-Acetyl-L-serine; R Acetoin; Adenosine; Ala L asp L; Ala L glu L; L-Alanine; L alaninylhistidine; L alaninylleucine; L alaninylthreonine; L alaninyltryptophan; N-Acetyl-D-glucosamine(anhydrous)N-Acetylmuramic acid; L-Arabinose; Arbutin 6-phosphate; Arbutin; L-Arginine; L-Asparagine; D-Aspartate; L-Aspartate; Biotin; Butyrate (n-C4:0); Butanesulfonate; Butanesulfonate; Benzoate; Benzyl alcohol; Calcium; L-Carnosine; Cadmium; Cellobiose; Cys Gly; Methanethiol; Choline; Choline sulfate; Citrate; Chloride; Carboxymycobactin T (R=8 carbon, final carbon is carboxyl group); CO2; Carbon monoxide; Coenzyme A; Co2+; Creatine cytosol; Copper; Hydrogen cyanide; L-Cysteine; Cytidine; 2,3-dihydroxybenzoate; Dextrin; Dihydroxyacetone; Dimethyl sulfone; Deoxyribose; 1-deoxy-D-xylulose; Enterochelin; Ethanolamine; Ethanesulfonate; Ethanesulfonate; Ethanol; Formaldehyde; Iron(III) chelated carboxymycobactin T (R=8 carbon, final carbon is carboxyl group); Fe2+; Iron (Fe3+); Fe(III)dicitrate; Fe(III)hydroxamate; Fe(III)hydoxamate, unloaded; Ferrypyoverdine P putida KT2440 specific; Fe-enterobactin; Ferulate; Folate; Formate; N-Formimidoyl-L-glutamate; D-Fructose; Sn-Glycero-3-phosphocholine; Sn-Glycero-3-phosphoethanolamine; Glycerophosphoglycerol; Sn-Glycero-3-phospho-1-inositol; Glycerophosphoserine; Beta D-Galactose; D-Galactose; D-Galactonate; Galactomannan(n=4 repeat units mannose, alpha-1,4 man); Galactomannan(n=6 repeat units mannose, alpha-1,4 man); Galactitol; D-Galacturonate; D-Glucosamine; D-Glucose; Alpha D-glucose; Glucomannan (n=4 repeat units, glc beta-1,4 man); Glucomannan (n=6 repeat units, glc beta-1,4 man); D-Glucuronate; L-Glutamine; L-Glutamate; Beta-1,3/1,4-glucan (Barley, n=4, Glc beta1->3,4 Glc); Beta-1,3/1,4-glucan (Barley, n=6, Glc beta1->3,4 Glc); Gly asn L; Gly asp L; Glycine; Gly glu L; Gly pro L C7H12N2O3; D-Glyceraldehyde; Glycine betaine; Glycerol 2-phosphate; Glycerol 3-phosphate; Glycerol; L glycinylglutamine; L glycinylglutamate; Glycylglycine; L Glycinylmethionine; Glycylphenylalanine; L glycinylserine; Guanosine; Reduced glutathione; Guanine; Hydrogen; H2O; Hydrogen sulfide; H+; Hexanesulfonate; L-Histidine; L histidinylglycine; L histidinylhistidine; L-Homoserine; Hypoxanthine; Isobutyrate; Isocitrate.
Boundary reactions, extracellular space, both ways: L-Isoleucine; Indole 3 acetate; Indole; Myo-Inositol; Inosine; Isethionic acid; Iron bound extracellular staphyloferrin A; Iron bound extracellular staphyloferrin B; Isethionate; Potassium; D-Lactate; L-Lactate; Lactose; L-Leucine; Leucylleucine; Laminaribiose; D-Lysine; L-Lysine; L-Malate; Maltose; Maltoheptaose; Maltohexaose; Maltotriose; Maltotetraose; D-Mannose; Mannobiose (beta-1,4); Mannotriose (beta-1,4); Mannotetraose; Melibiose; Methanol; Met L ala L C8H16N2O3S; D-Methionine; L-Methionine; L Methionine S oxide; Magnesium; Manganese; D-Mannitol; Molybdate; Methanesulfonate; Sodium; Nicotinamide; Ammonium; Nickel; Nitrite; Nitrate; Novobiocin; O2; Octadecenoate (n-C18:1); Ornithine; Oxalate; Phenylacetic acid; Phenylacetaldehyde; Phenethylamine; Pentanesulfonate; L-Phenylalanine; Protoheme; Phosphate; Propionate (n-C3:0); Phosphonate; 1-Propanol; L-Proline; L-Prolinylglycine; Proline-histidine-glutamine tripeptide; Pentanoate; Putrescine; Pyoverdine P putida specific; Pyruvate; Raffinose; Ribitol; D-Ribose; Riboflavin; L-Rhamnose; Salmochelin-S4; Salmochelin-S4-Fe-III; D-Sorbitol; Selenate; L-Serine; Serine-glutamine-glycine tripeptide; Siroheme; Shikimate; Selenite; Sulfite; Sulfate; Spermidine; Staphyloferrin A; Staphyloferrin B; Sucrose; Sulfoacetate; Sulfoacetate; Taurine; Thiocyanate; Thiamin; L-Threonine; Thymine; 2 4 6 Trinitrotoluene; Toluene; Trehalose; L-Tryptophan; Thiosulfate; Tetracycline; L-Tyrosine; Urea; Uridine; L-Valine; Xylotriose; D-Xylose; Xylan (4 backbone units, 1 glcur side chain); Xylan (8 backbone units, 2 glcur side chain); Xylobiose; L-Xylulose; Zinc.
Boundary reactions, cytosol, leaves the system: Molybdate.